fatty acid biosynthesis initiation I in Roseicyclus elongatus
Subsystem of Roseibacterium-elongatum (paromita98/RECONSTRUCTION-OF-GENOME-SCALE-METABOLIC-MODEL), a genome-scale metabolic model of Roseicyclus elongatus. It holds 12 reactions and 9 genes.

reaction | equation | compartment | EC | gene rule | PMID
rxn05321_c0: Acetyl-CoA carbon-dioxide ligase | Acetyl-CoA + carboxybiotin → Malonyl-CoA + BIOT | cytosol | 2.1.3.15 | NZ_CP004372_1_1128571_1127717 and NZ_CP004372_1_1439426_1440379 | -
rxn05465_c0: Malonyl-CoA:[acyl-carrier-protein] S-malonyltransferase | Malonyl-CoA + ACP → CoA + Malonyl-acyl-carrierprotein- | cytosol | 2.3.1.86 | NZ_CP004372_1_564918_566282 or NZ_CP004372_1_686405_685023 | -
rxn05343_c0: Octanoyl-[acyl-carrier protein]:malonyl-[acyl-carrier-protein] C-acyltransferase (decarboxylating) | H+ + Octanoyl-ACP + Malonyl-acyl-carrierprotein- → CO2 + 3-oxodecanoyl-acp + ACP | cytosol | 2.3.1.179, 2.3.1.41 | NZ_CP004372_1_2315392_2316636 or NZ_CP004372_1_2337921_2339135 or NZ_CP004372_1_2444544_2443573 or NZ_CP004372_1_2865011_2863818 or NZ_CP004372_1_564918_566282 or NZ_CP004372_1_686405_685023 | -
rxn05349_c0: acetyl-CoA:[acyl-carrier-protein] S-acetyltransferase | Acetyl-CoA + ACP ⇌ CoA + Acetyl-ACP | cytosol | 2.3.1.180 | NZ_CP004372_1_2043467_2046484 or NZ_CP004372_1_2444544_2443573 or NZ_CP004372_1_564918_566282 or NZ_CP004372_1_686405_685023 | -
rxn05347_c0: Acyl-[acyl-carrier-protein]:malonyl-[acyl-carrier-protein] C-acyltransferase (decarboxylating) | H+ + Malonyl-acyl-carrierprotein- + Acetyl-ACP → CO2 + Acetoacetyl-ACP + ACP | cytosol | 2.3.1.179, 2.3.1.41 | NZ_CP004372_1_2315392_2316636 or NZ_CP004372_1_2337921_2339135 or NZ_CP004372_1_2444544_2443573 or NZ_CP004372_1_2865011_2863818 or NZ_CP004372_1_564918_566282 or NZ_CP004372_1_686405_685023 | -
rxn05344_c0: Tetradecanoyl-[acyl-carrier protein]:malonyl-[acyl-carrier-protein] C-acyltransferase (decarboxylating) | H+ + Myristoyl-ACP + Malonyl-acyl-carrierprotein- → CO2 + 3-oxohexadecanoyl-acp + ACP | cytosol | 2.3.1.179, 2.3.1.41 | NZ_CP004372_1_2315392_2316636 or NZ_CP004372_1_2337921_2339135 or NZ_CP004372_1_2444544_2443573 or NZ_CP004372_1_2865011_2863818 or NZ_CP004372_1_564918_566282 or NZ_CP004372_1_686405_685023 | -
rxn05345_c0: dodecanoyl-[acyl-carrier-protein]:malonyl-[acyl-carrier-protein] C-acyltransferase (decarboxylating) | H+ + Dodecanoyl-ACP + Malonyl-acyl-carrierprotein- → CO2 + 3-oxotetradecanoyl-acp + ACP | cytosol | 2.3.1.179, 2.3.1.41 | NZ_CP004372_1_2315392_2316636 or NZ_CP004372_1_2337921_2339135 or NZ_CP004372_1_2444544_2443573 or NZ_CP004372_1_2865011_2863818 or NZ_CP004372_1_564918_566282 or NZ_CP004372_1_686405_685023 | -
rxn05346_c0: butyryl-[acyl-carrier protein]:malonyl-[acyl-carrier-protein] C-acyltransferase (decarboxylating) | H+ + Butyryl-ACP + Malonyl-acyl-carrierprotein- → CO2 + 3-Oxohexanoyl-[acp] + ACP | cytosol | 2.3.1.179, 2.3.1.41 | NZ_CP004372_1_2315392_2316636 or NZ_CP004372_1_2337921_2339135 or NZ_CP004372_1_2444544_2443573 or NZ_CP004372_1_2865011_2863818 or NZ_CP004372_1_564918_566282 or NZ_CP004372_1_686405_685023 | -
rxn05348_c0: Decanoyl-[acyl-carrier protein]:malonyl-[acyl-carrier-protein] C-acyltransferase (decarboxylating) | H+ + Decanoyl-ACP + Malonyl-acyl-carrierprotein- → CO2 + 3-oxododecanoyl-acp + ACP | cytosol | 2.3.1.179, 2.3.1.41 | NZ_CP004372_1_2315392_2316636 or NZ_CP004372_1_2337921_2339135 or NZ_CP004372_1_2444544_2443573 or NZ_CP004372_1_2865011_2863818 or NZ_CP004372_1_564918_566282 or NZ_CP004372_1_686405_685023 | -
rxn05350_c0: hexanoyl-[acyl-carrier protein]:malonyl-[acyl-carrier-protein] C-acyltransferase (decarboxylating) | H+ + Hexanoyl-ACP + Malonyl-acyl-carrierprotein- → CO2 + 3-oxooctanoyl-acp + ACP | cytosol | 2.3.1.179, 2.3.1.41 | NZ_CP004372_1_2315392_2316636 or NZ_CP004372_1_2337921_2339135 or NZ_CP004372_1_2444544_2443573 or NZ_CP004372_1_2865011_2863818 or NZ_CP004372_1_564918_566282 or NZ_CP004372_1_686405_685023 | -
rxn08766_c0: beta-ketoacyl-ACP synthase (2) | H+ + Acetyl-CoA + Malonyl-acyl-carrierprotein- → CO2 + CoA + Acetoacetyl-ACP | cytosol | 2.3.1.180 | NZ_CP004372_1_2444544_2443573 | -
rxn06673_c0: Acetyl-CoA:carbon-dioxide ligase (ADP-forming) | Acetyl-CoA + Carboxybiotin-carboxyl-carrier protein → Malonyl-CoA + Holo-[carboxylase] | cytosol | 2.1.3.15 | NZ_CP004372_1_1128571_1127717 and NZ_CP004372_1_1439426_1440379 | -